phospholipid biosynthesis CL(16:0/16:0/19:0cycv8c/14:0) (PW001285)

Organism: Escherichia coli K-12 MG1655
Source: ECMDB

Reactions of these enzymes among the pathway's metabolites
1. Dihydroxyacetone phosphate + Hydrogen Ion + NADPH => NADP + Glycerol 3-phosphate; enzyme: Glycerol-3-phosphate dehydrogenase [NAD(P)+] (gpsA)
2. DG(19:1(9Z)/18:1(9Z)/0:0) + Hydrogen Ion + Cytidine triphosphate => Pyrophosphate + CDP-DG(19:1(9Z)/18:1(9Z)); enzyme: Phosphatidate cytidylyltransferase (cdsA)
3. CDP-DG(19:1(9Z)/18:1(9Z)) + Glycerol 3-phosphate => Hydrogen Ion + Cytidine monophosphate + PGP(18:1(9Z)/18:1(9Z)); enzyme: CDP-diacylglycerol--glycerol-3-phosphate 3-phosphatidyltransferase (pgsA)
4. CDP-DG(19:1(9Z)/18:1(9Z)) + Glycerol 3-phosphate => PGP(16:0/16:0) + Cytidine monophosphate + Hydrogen Ion; enzyme: CDP-diacylglycerol--glycerol-3-phosphate 3-phosphatidyltransferase (pgsA)
5. PGP(16:0/16:0) + Water => PG(16:0/16:0) + Phosphate; enzyme: Phosphatidylglycerophosphatase A (pgpA), Phosphatidylglycerophosphatase B (pgpB)

Proteins
1-acyl-sn-glycerol-3-phosphate acyltransferase (plsC, b3018, P26647); Acyl carrier protein (acpP, b1094, P0A6A8); CDP-diacylglycerol--glycerol-3-phosphate 3-phosphatidyltransferase (pgsA, b1912, P0ABF8); CDP-diacylglycerol--serine O-phosphatidyltransferase (pssA, b2585, P23830); Cardiolipin synthase C (clsC, b1046, P75919); Glycerol-3-phosphate acyltransferase (plsB, b4041, P0A7A7); Glycerol-3-phosphate dehydrogenase [NAD(P)+] (gpsA, b3608, P0A6S7); Phosphatidate cytidylyltransferase (cdsA, b0175, P0ABG1); Phosphatidylglycerophosphatase A (pgpA, b0418, P18200); Phosphatidylglycerophosphatase B (pgpB, b1278, P0A924); Phosphatidylserine decarboxylase proenzyme (psd, b4160, P0A8K1)

Metabolites
CDP-DG(19:1(9Z)/18:1(9Z)); CL(16:0/16:0/19:0cycv8c/14:0); Carbon dioxide; Coenzyme A; Cytidine monophosphate; Cytidine triphosphate; DG(19:1(9Z)/18:1(9Z)/0:0); Dihydroxyacetone phosphate; Ethanolamine; Glycerol 3-phosphate; Hydrogen ion; L-Serine; LPA(18:1(9Z)/0:0); NADP; NADPH; Octadecenoyl-CoA (N-C18:1CoA); PE(14:0/19:iso); PG(16:0/16:0); PGP(16:0/16:0); PGP(18:1(9Z)/18:1(9Z)); PS(14:0/19:iso); PS(19:iso/18:1(9Z)); Phosphate; Pyrophosphate; Stearoyl-CoA; Water